Histidine metabolism in an organism or community that the file does not name
Subsystem of iMK_draft05 (jdtibochab/sensitivityAnalysis), a genome-scale metabolic model of an organism or community that the file does not name. It holds 3 reactions and 10 genes.
The model file names no subsystems; reactions are grouped by the subsystem or pathway that their identifiers have in BiGG, VMH, KEGG or MetaCyc, so a group may be only a fragment of its pathway.

1. 5-Amino-2-oxopentanoate:2-oxoglutarate aminotransferase, chloroplast, EC 2.6.1.9
   2-Oxoglutarate + L-Histidinol phosphate <=> L-Glutamate + 3-(Imidazol-4-yl)-2-oxopropyl phosphate  (chloroplast)
   Genes: CylT004176-RA or CylT007147-RA or CylT021558-RA or CylT022801-RA

2. Imidazole acetaldeyde dehydrogenase, EC 1.2.1.3
   H2O + NAD+ + Imidazole-4-acetaldehyde => 2 H+ + NADH + Imidazole-4-acetate  (cytosol)
   Genes: CylT004704-RA or CylT005072-RA or CylT007145-RA or CylT007315-RA or CylT007468-RA

3. Phosphoribosyl-AMP cyclohydrolase, chloroplast, EC 3.5.4.19
   H2O + 1-(5-Phosphoribosyl)-AMP => 1-(5-Phosphoribosyl)-5-[(5-phosphoribosylamino)methylideneamino]imidazole-4-carboxamide  (chloroplast)
   Genes: CylT013175-RA